BbigeminaBOND (maureencarey/paradigm): Phosphoglycerolipid metabolism
Organism: an organism or community that the file does not name
4 reactions.
The model file names no subsystems; reactions are grouped by the subsystem or pathway that their identifiers have in BiGG, VMH, KEGG or MetaCyc, so a group may be only a fragment of its pathway.

1. Glycerol-3-phosphate: acyl-ACP acyltransferase (18:1(9Z))
   Glycerol 3-phosphate + Cis-octadec-9-enoyl-[acyl-carrier protein] ((9Z)-n-C18:1) => 1-octadec-9-enoyl-sn-glycerol 3-phosphate + Acyl carrier protein  (cytosol)

2. 1-9-Octadecenoyl-sn-glycerol-3-phosphate O-acyltransferase (16:0) (ACP Substrate)
   1-octadec-9-enoyl-sn-glycerol 3-phosphate + Palmitoyl-ACP (n-C16:0ACP) => Acyl carrier protein + 1-(9Z)-octadecenoyl,2-hexadecanoyl-sn-glycerol 3-phosphate  (cytosol)

3. CDP-diacylglycerol synthase (18:1(9Z)/16:0)
   CTP + H+ + 1-(9Z)-octadecenoyl,2-hexadecanoyl-sn-glycerol 3-phosphate => CDP-1-(11Z)-octadecenoyl,2-hexadecanoyl-sn-glycerol + Diphosphate  (cytosol)

4. 1-9-Octadecenoyl-sn-glycerol-3-phosphate O-acyltransferase (16:1(9Z)) (ACP Substrate)
   1-octadec-9-enoyl-sn-glycerol 3-phosphate + Cis-hexadec-9-enoyl-[acyl-carrier protein] (n-C16:1) => Acyl carrier protein + 1-(9Z)-octadecenoyl,2-(9Z)-hexadecenoyl-sn-glycerol 3-phosphate  (cytosol)